finalModels (diCenzo-GC/S_meliloti_pSymA_swapping): Valine, leucine and isoleucine degradation
Organism: an organism or community that the file does not name
25 reactions and 36 genes.
The model file names no subsystems; reactions are grouped by the subsystem or pathway that their identifiers have in BiGG, VMH, KEGG or MetaCyc, so a group may be only a fragment of its pathway.

reaction | equation | compartment | EC | gene rule | PMID
2 Methyl 3 oxopropanoyl CoA CoA carbonylmutase | L-methylmalonyl-CoA <-> Succinyl-CoA | cytosol | 5.4.99.2 | Annotated_BL225C.CDS.13485 or ((smb20757)) | -
Propanoyl-CoA:acetyl-CoA C-acyltransferase | Acetyl-CoA + Propionyl-CoA <-> CoA + 2-Methylacetoacetyl-CoA | cytosol | 2.3.1.16, 2.3.1.9 | (smc00262 or smc02228 or smc00966) or ((smc00262 or smc02228 or smc00966)) | -
(2S,3S)-3-hydroxy-2-methylbutanoyl-CoA:NAD+ oxidoreductase | NAD + 2-methyl-3-hydroxy-butyryl-CoA <-> NADH + H+ + 2-Methylacetoacetyl-CoA | cytosol | 1.1.1.178, 1.1.1.35 | ((smc01638 or smc02227) and smc02227) or (((smc01638 or smc02227) and smc02227)) | -
L-Leucine:2-oxoglutarate aminotransferase | 2-Oxoglutarate + L-Leucine <-> L-Glutamate + 4MOP | cytosol | 2.6.1.42, 2.6.1.6, 2.6.1.67 | (smc00042 or smc02896) or ((smc00042 or smc02896)) | -
L-Valine:2-oxoglutarate aminotransferase | 2-Oxoglutarate + L-Valine <-> L-Glutamate + 3-Methyl-2-oxobutanoate | cytosol | 2.6.1.42, 2.6.1.6 | (smc00042 or smc02896) or ((smc00042 or smc02896)) | -
L-Isoleucine:2-oxoglutarate aminotransferase | 2-Oxoglutarate + L-Isoleucine <-> L-Glutamate + 3MOP | cytosol | 2.6.1.42 | (smc00042 or smc02896) or ((smc00042 or smc02896)) | -
rxn07434 | TPP + H+ + 3MOP -> CO2 + 2-Methyl-1-hydroxybutyl-TPP | cytosol | 1.2.4.4 | smc03201 or (smc03201) | -
rxn07435 | Lipoamide + 2-Methyl-1-hydroxybutyl-TPP <-> TPP + S-(2-Methylbutanoyl)-dihydrolipoamide-E | cytosol | 1.2.4.4 | smc03201 or (smc03201) | -
rxn07430 | TPP + H+ + 3-Methyl-2-oxobutanoate -> CO2 + 2-Methyl-1-hydroxypropyl-TPP | cytosol | 1.2.4.4 | smc03201 or (smc03201) | -
rxn07431 | Lipoamide + 2-Methyl-1-hydroxypropyl-TPP <-> TPP + S-(2-Methylpropionyl)-dihydrolipoamide | cytosol | 1.2.4.4 | smc03201 or (smc03201) | -
rxn07432 | TPP + H+ + 4MOP -> CO2 + 3-Methyl-1-hydroxybutyl-TPP | cytosol | 1.2.4.4 | smc03201 or (smc03201) | -
rxn07433 | Lipoamide + 3-Methyl-1-hydroxybutyl-TPP <-> TPP + S-(3-Methylbutanoyl)-dihydrolipoamide-E | cytosol | 1.2.4.4 | smc03201 or (smc03201) | -
3-methylbutanoyl-CoA:enzyme N6-(dihydrolipoyl)lysine | Dihydrolipoamide + Isovaleryl-CoA <-> CoA + S-(3-Methylbutanoyl)-dihydrolipoamide-E | cytosol | 2.3.1.168 | (smc03203 or Annotated_BL225C.CDS.13354) or ((smc03203 or (smb20019))) | -
2-methylpropanoyl-CoA:enzyme N6-(dihydrolipoyl)lysine | Dihydrolipoamide + Isobutyryl-CoA <-> CoA + S-(2-Methylpropionyl)-dihydrolipoamide | cytosol | 2.3.1.168 | (smc03203 or Annotated_BL225C.CDS.13354) or ((smc03203 or (smb20019))) | -
(S)-2-methylbutanoyl-CoA:enzyme N6-(dihydrolipoyl)lysine | Dihydrolipoamide + 2-Methylbutyryl-CoA <-> CoA + S-(2-Methylbutanoyl)-dihydrolipoamide-E | cytosol | 2.3.1.168 | (smc03203 or Annotated_BL225C.CDS.13354) or ((smc03203 or (smb20019))) | -
Propanoyl-CoA:carbon-dioxide ligase (ADP-forming) | ATP + H2CO3 + Propionyl-CoA -> H+ + Phosphate + ADP + D-methylmalonyl-CoA | cytosol | 6.4.1.3 | (Annotated_BL225C.CDS.13487 and Annotated_BL225C.CDS.13486) or (((smb20755) and (smb20756))) | -
2 Methyl 3 oxopropanoyl CoA 2 epimerase | L-methylmalonyl-CoA <-> D-methylmalonyl-CoA | cytosol | 5.1.99.1 | smc01930 or (smc01930) | -
(S)-3-Hydroxy-3-methylglutaryl-CoA hydro-lyase | HMG-CoA <-> H2O + 3-Methylglutaconyl-CoA | cytosol | 4.2.1.18 | Annotated_BL225C.CDS.12683 or ((smb21126)) | -
3-Methylcrotonoyl-CoA:carbon-dioxide ligase (ADP-forming) | ATP + H2CO3 + Dimethylacryloyl-CoA <-> H+ + Phosphate + ADP + 3-Methylglutaconyl-CoA | cytosol | 6.4.1.4 | (Annotated_BL225C.CDS.12685 and Annotated_BL225C.CDS.12687) or (((smb21124) and (smb21122))) | -
3-Methylbutanoyl-CoA:(acceptor) 2,3-oxidoreductase | FAD + Isovaleryl-CoA -> FADH2 + Dimethylacryloyl-CoA | cytosol | 1.3.8.4, 1.3.99.10, 1.3.99.3 | Annotated_BL225C.CDS.12688 or ((smb21121)) | -
L-Alanine:3-oxopropanoate aminotransferase | L-Alanine + 3-Oxo-2-methylpropanoate <-> Pyruvate + L-3-Amino-isobutyrate | cytosol | 2.6.1.18 | (smc04388 or smc01534) or ((smc04388 or smc01534)) | -
L-Alanine:3-oxopropanoate aminotransferase | L-Alanine + 3-Oxo-2-methylpropanoate <-> Pyruvate + 3-Aminoisobutanoate | cytosol | 2.6.1.18 | (smc04388 or smc01534) or (smc04388 or smc01534) | -
(2S,3S)-3-Hydroxy-2-methylbutanoyl-CoA hydro-liase | 2-methyl-3-hydroxy-butyryl-CoA <-> H2O + Tiglyl-CoA | cytosol | 4.2.1.17 | Annotated_BL225C.CDS.13490 or ((smb20752) or ((Annotated_BL225C.CDS.10955))) | -
(S)-3-Hydroxyisobutyryl-CoA hydro-lyase | H2O + Methacrylyl-CoA <-> (S)-3-Hydroxyisobutyryl-CoA | cytosol | 4.2.1.17 | (Annotated_BL225C.CDS.13395 or smc01806 or smc01669 or smc00976) or (((smb21633) or smc01806 or smc01669 or smc00976) or ((Annotated_BL225C.CDS.10955))) | -
(S)-3-Hydroxyisobutyryl-CoA hydrolase | H2O + (S)-3-Hydroxyisobutyryl-CoA -> CoA + H+ + 3-Hydroxyisobutyrate | cytosol | 3.1.2.4 | Annotated_BL225C.CDS.13490 or ((smb20752)) | -

Genes: Annotated_BL225C.CDS.13485, smb20757, smc00262, smc02228, smc00966, smc00042, smc02896, Annotated_BL225C.CDS.13487, Annotated_BL225C.CDS.13486, smb20755, smb20756, Annotated_BL225C.CDS.12683, smb21126, smc03203, Annotated_BL225C.CDS.13354, smb20019, smc01930, Annotated_BL225C.CDS.12688, smb21121, Annotated_BL225C.CDS.12685, Annotated_BL225C.CDS.12687, smb21124, smb21122, smc04388, smc01534, smc01638, smc02227, Annotated_BL225C.CDS.13490, smb20752, Annotated_BL225C.CDS.10955, Annotated_BL225C.CDS.13395, smc01806, smc01669, smc00976, smb21633, smc03201